Ubiquinone and other terpenoid-quinone biosynthesis in Flavobacterium psychrophilum (strain JIP02/86 / ATCC 49511)
Subsystem of Path2Models BMID000000141616, a genome-scale metabolic model of Flavobacterium psychrophilum (strain JIP02/86 / ATCC 49511). It holds 15 reactions and 13 genes.
The model assigns no subsystems; reactions are grouped by the KEGG pathway of their KEGG reaction, so a group may be only a fragment of its pathway. Arrows are two-way because the pipeline did not curate directions.

reaction | equation | compartment | EC | gene rule | PMID
MNXR32993_i: 4-(2-carboxyphenyl)-4-oxobutanoyl-CoA dehydratase (cyclizing) | H2O + 1,4-dihydroxy-2-naphthoyl-CoA(4-) ⇌ H(+) + 4-(2'-carboxyphenyl)-4-oxobutyryl-CoA | intracellular | 4.1.3.36 | FP0478 | -
MNXR33936_i: O-Succinylbenzoate:CoA ligase (AMP-forming) | diphosphate(3-) + AMP + 4-(2'-carboxyphenyl)-4-oxobutyryl-CoA ⇌ CoA + 2-succinatobenzoate + ATP | intracellular | 6.2.1.26 | FP1601 | -
MNXR4945_i: (1R,6R)-6-hydroxy-2-succinylcyclohexa-2,4-diene-1-carboxylate hydrolyase (2-succinylbenzoate-forming) | 2-succinatobenzoate + H2O ⇌ (1R,6R)-2-(3-carboxylatopropanoyl)-6-hydroxycyclohexa-2,4-diene-1-carboxylate | intracellular | 4.2.1.113 | MetaCyc_GJEP_873_MONOMER | -
MNXR3070_i: chorismate hydroxymutase | chorismate(2-) ⇌ isochorismate(2-) | intracellular | 5.4.4.2, 5.4.99.6 | FP0658 | -
MNXR57284_i: 2-succinyl-5-enolpyruvyl-6-hydroxy-3-cyclohexene-1-carboxylate synthase | H(+) + 2-oxoglutarate + isochorismate(2-) ⇌ CO(2) + 2-succinyl-5-enolpyruvyl-6-hydroxy-3-cyclohexene-1-carboxylate | intracellular | 2.2.1.9 | FP1676 | -
MNXR120_i: 4-Hydroxyphenylpyruvate:oxygen oxidoreductase (hydroxylating,decarboxylating) | CO(2) + homogentisate ⇌ 3-(4-hydroxyphenyl)pyruvate + dioxygen | intracellular | 1.13.11.27 | FP0226 | -
MNXR32524_i: L-tyrosine:2-oxoglutarate aminotransferase | 2-oxoglutarate + L-tyrosine zwitterion ⇌ 3-(4-hydroxyphenyl)pyruvate + L-glutamate | intracellular | 2.6.1.1, 2.6.1.5, 2.6.1.57, 2.6.1.9 | FP0412 or FP1696 or FP0958 | -
MNXR59899_i: all-trans-polyprenyl diphosphate:1,4-dihydroxy-2-naphthoate polyprenyltransferase | 1,4-dihydroxy-2-naphthoate + all-trans-Octaprenyl diphosphate ⇌ diphosphate(3-) + CO(2) + 2-Demethylmenaquinone | intracellular | 2.5.1.74 | FP0479 | -
MNXR59755_i: S-adenosyl-L-methione:demethylmenaquinone methyltransferase | H(+) + S-adenosyl-L-homocysteine + Menaquinone ⇌ S-adenosyl-L-methionine + 2-Demethylmenaquinone | intracellular | 2.1.1.163 | FP0327 | -
MNXR60302_i: R06859 | H(+) + Phylloquinone + S-adenosyl-L-homocysteine ⇌ S-adenosyl-L-methionine + demethylphylloquinone | intracellular | 2.1.1.163 | FP0327 | -
MNXR60301_i: R06858 | 1,4-dihydroxy-2-naphthoate + Phytyl diphosphate ⇌ diphosphate(3-) + CO(2) + demethylphylloquinone | intracellular | 2.5.1.- | FP0479 | -
MNXR59756_i: Polyisopentenylpyrolinate:4-hydroxybenzoate nonaprenyltransferase | H(+) + diphosphate(3-) + 4-Hydroxy-3-polyprenylbenzoate ⇌ 4-hydroxybenzoate + all-trans-Polyprenyl diphosphate | intracellular | 2.5.1.-, 2.5.1.39 | FP0314 or FP1421 | -
MNXR55621_i: all-trans-octaprenyl-diphosphate:4-hydroxybenzoate 3-octaprenyltransferase | 4-hydroxybenzoate + all-trans-Octaprenyl diphosphate ⇌ diphosphate(3-) + 4-hydroxy-3-octaprenylbenzoate | intracellular | 2.5.1.-, 2.5.1.39 | FP0314 or FP1421 | -
MNXR60917_i: R08774 | S-adenosyl-L-homocysteine + 2-Polyprenyl-3-methyl-6-methoxy-1,4-benzoquinone ⇌ S-adenosyl-L-methionine + 2-Polyprenyl-6-methoxy-1,4-benzoquinone | intracellular | 2.1.1.201 | FP0327 | -
MNXR56039_i: methyltransferase | H(+) + S-adenosyl-L-homocysteine + 2-Octaprenyl-3-methyl-6-methoxy-1,4-benzoquinone ⇌ S-adenosyl-L-methionine + 6-methoxy-2-octaprenyl-1,4-benzoquinone | intracellular | 2.1.1.163, 2.1.1.201 | FP0327 | -